One subsystem of iECW_1372 (pascalaldo/bigg_models_data), a genome-scale metabolic model of an organism or community that the file does not name: 22 reactions and 13 genes.

- H+ [periplasm] + octadecenoate (n-C18:1) [periplasm] => octadecenoate (n-C18:1) [cytosol] + H+ [cytosol]. Octadecenoate transport via proton symport, encoded by ECW_m2534.
- Glycine betaine [periplasm] + H+ [periplasm] <=> Glycine betaine [cytosol] + H+ [cytosol]. betaine (glycine betaine) transport in/out via proton symport, encoded by ECW_m0571.
- H+ [periplasm] + Hexadecanoate (n-C16:0) [periplasm] => Hexadecanoate (n-C16:0) [cytosol] + H+ [cytosol]. Hexadecanoate transport via proton symport, encoded by ECW_m2218.
- 1-deoxy-D-xylulose [extracellular space] <=> 1-deoxy-D-xylulose [periplasm]. 1-deoxy-d-xyluose transport, encoded by ECW_m1249 or ECW_m0464.
- Chitobiose [periplasm] + Phosphoenolpyruvate [cytosol] => chitobiose-6-phosphate [cytosol] + Pyruvate [cytosol]. Chitobiose transport via PTS, encoded by ECW_m0996 and ECW_m0994 and ECW_m0995 and ECW_m2121 and ECW_m2120. Closed in the default model.
- N-Ribosylnicotinamide [periplasm] => N-Ribosylnicotinamide [cytosol]. Nicotinamide riboside transport, encoded by ECW_m3091.
- H+ [periplasm] + octadecanoate (n-C18:0) [periplasm] => octadecanoate (n-C18:0) [cytosol] + H+ [cytosol]. Octadecanoate transport via proton symport, encoded by ECW_m2534.
- L-gulonate [extracellular space] <=> L-gulonate [periplasm]. L-gulonate transport, encoded by ECW_m1249 or ECW_m0464.
- H+ [periplasm] + tetradecanoate (n-C14:0) [periplasm] => tetradecanoate (n-C14:0) [cytosol] + H+ [cytosol]. Tetradecanoate transport via proton symport, encoded by ECW_m2215.
- H+ [periplasm] + Dodecanoate (n-C12:0) [periplasm] => Dodecanoate (n-C12:0) [cytosol] + H+ [cytosol]. Dodecanoate transport via proton symport, encoded by ECW_m2215.
- myo-Inositol [periplasm] + H+ [periplasm] => myo-Inositol [cytosol] + H+ [cytosol]. myo-inositol transport, no gene assigned.
- myo-Inositol [extracellular space] + H+ [extracellular space] <=> myo-Inositol [cytosol] + H+ [cytosol]. inositol transport in via proton symport, no gene assigned.
- tricarballylate [extracellular space] => tricarballylate [periplasm]. tricarballylate transport into periplasm, no gene assigned.
- Sodium [periplasm] + L-Leucine [periplasm] <=> L-Leucine [cytosol] + Sodium [cytosol]. L-leucine transport in via sodium symport, encoded by ECW_m1138.
- 4-Hydroxy-L-threonine [extracellular space] <=> 4-Hydroxy-L-threonine [periplasm]. 4-hydroxy-L-threonine transport, encoded by ECW_m1249 or ECW_m0464.
- Butyrate (n-C4:0) [periplasm] + H+ [periplasm] <=> Butyrate (n-C4:0) [cytosol] + H+ [cytosol]. Butyrate transport via proton symport; reversible (periplasm), no gene assigned.
- H2O [cytosol] + D-Allose [periplasm] + ATP [cytosol] => Phosphate [cytosol] + ADP [cytosol] + D-Allose [cytosol] + H+ [cytosol]. D-allose transport via ABC system (periplasm), no gene assigned.
- Xanthosine [periplasm] + H+ [periplasm] <=> Xanthosine [cytosol] + H+ [cytosol]. Xanthosine transport via proton symport (periplasm), no gene assigned.
- H+ [periplasm] + Uridine [periplasm] <=> Uridine [cytosol] + H+ [cytosol]. uridine transport in via proton symport; reversible (periplasm), no gene assigned.
- H+ [periplasm] + S-Methyl-L-methionine [periplasm] => S-Methyl-L-methionine [cytosol] + H+ [cytosol]. S-methylmethionine permease (periplasm), no gene assigned.
- H+ [periplasm] + Acetoacetate [periplasm] <=> Acetoacetate [cytosol] + H+ [cytosol]. acetoacetate transport via proton symport  (periplasm), no gene assigned.
- Cytidine [periplasm] + H+ [periplasm] <=> Cytidine [cytosol] + H+ [cytosol]. cytidine transport in via proton symport; reversible (periplasm), no gene assigned.

Subsystem: Transport